Biosynthesis of amino acids - Pseudomonas germanica
KEGG pathway pgf01230
Organism: Pseudomonas germanica (Prokaryotes > Bacteria > other Gammaproteobacteria > Pseudomonas)
Derived from the reference map by orthology, which does not show that the pathway is active here.
Only part of this genome's gene assignments is listed here.
Class: Pathway map

This map presents a modular architecture of the biosynthesis pathways of twenty amino acids, which may be viewed as consisting of the core part and its extensions. The core part is the KEGG module for conversion of three-carbon compounds from glyceraldehyde-3P to pyruvate, together with the pathways around serine and glycine. This KEGG module is the most conserved one in the KEGG MODULE database and is found in almost all the completely sequenced genomes. The extensions are the pathways containing the reaction modules RM001, RM033, RM032, and RM002 for biosynthesis of branched-chain amino acids (left) and basic amino acids (bottom), and the pathways for biosynthesis of histidine and aromatic amino acids (top right). It is interesting to note that the so-called essential amino acids that cannot be synthesized in human and other organisms generally appear in these extensions. Furthermore, the bottom extension of basic amino acids appears to be most divergent containing multiple pathways for lysine biosynthesis and multiple gene sets for arginine biosynthesis.

Valine/isoleucine biosynthesis, pyruvate => valine / 2-oxobutanoate => isoleucine (module M00019, complete in this genome):
(1) Pyruvate => (S)-2-Acetolactate. (S)-2-Acetolactate + CO2 <=> 2 Pyruvate (R00226, EC 2.2.1.6). Catalysed by acetolactate synthase I/III small subunit: ilvN (J0G10_26235).
(2) (S)-2-Acetolactate <=> 3-Hydroxy-3-methyl-2-oxobutanoic acid (R05071, EC 1.1.1.86). Catalysed by ketol-acid reductoisomerase: ilvC (J0G10_26230).
(3) 3-Hydroxy-3-methyl-2-oxobutanoic acid => (R)-2,3-Dihydroxy-3-methylbutanoate. (R)-2,3-Dihydroxy-3-methylbutanoate + NADP+ <=> 3-Hydroxy-3-methyl-2-oxobutanoic acid + NADPH + H+ (R04440, EC 1.1.1.86). Catalysed by ketol-acid reductoisomerase: ilvC.
- Alternative to steps 2-3: (S)-2-Acetolactate => (R)-2,3-Dihydroxy-3-methylbutanoate. (R)-2,3-Dihydroxy-3-methylbutanoate + NADP+ <=> (S)-2-Acetolactate + NADPH + H+ (R04439, EC 1.1.1.86). Catalysed by ketol-acid reductoisomerase: ilvC.
(4) (R)-2,3-Dihydroxy-3-methylbutanoate => 3-Methyl-2-oxobutanoic acid. (R)-2,3-Dihydroxy-3-methylbutanoate <=> 3-Methyl-2-oxobutanoic acid + H2O (R04441, EC 4.2.1.9). Catalysed by dihydroxy-acid dehydratase: ilvD (J0G10_29165).
(5) 3-Methyl-2-oxobutanoic acid <=> L-Valine. Reaction R01214.
(6) New starting compound: 2-Oxobutanoate => (S)-2-Aceto-2-hydroxybutanoate. Pyruvate + 2-Oxobutanoate <=> (S)-2-Aceto-2-hydroxybutanoate + CO2 (R08648, EC 2.2.1.6). Catalysed by acetolactate synthase I/III small subunit: ilvN.
(7) (S)-2-Aceto-2-hydroxybutanoate <=> (R)-3-Hydroxy-3-methyl-2-oxopentanoate (R05069, EC 1.1.1.86). Catalysed by ketol-acid reductoisomerase: ilvC.
(8) (R)-3-Hydroxy-3-methyl-2-oxopentanoate => (R)-2,3-Dihydroxy-3-methylpentanoate. (R)-2,3-Dihydroxy-3-methylpentanoate + NADP+ <=> (R)-3-Hydroxy-3-methyl-2-oxopentanoate + NADPH + H+ (R05068, EC 1.1.1.86). Catalysed by ketol-acid reductoisomerase: ilvC.
(9) (R)-2,3-Dihydroxy-3-methylpentanoate => (S)-3-Methyl-2-oxopentanoic acid. (R)-2,3-Dihydroxy-3-methylpentanoate <=> (S)-3-Methyl-2-oxopentanoic acid + H2O (R05070, EC 4.2.1.9). Catalysed by dihydroxy-acid dehydratase: ilvD.
(10) (S)-3-Methyl-2-oxopentanoic acid <=> L-Isoleucine. Reaction R02199.

Glycolysis, core module involving three-carbon compounds (module M00002, complete in this genome):
(1) Glycerone phosphate <=> D-Glyceraldehyde 3-phosphate. D-Glyceraldehyde 3-phosphate <=> Glycerone phosphate (R01015, EC 5.3.1.1). Catalysed by triosephosphate isomerase (TIM): J0G10_05105, J0G10_22645.
(2) D-Glyceraldehyde 3-phosphate <=> 3-Phospho-D-glyceroyl phosphate. D-Glyceraldehyde 3-phosphate + Orthophosphate + NAD+ <=> 3-Phospho-D-glyceroyl phosphate + NADH + H+ (R01061, EC 1.2.1.12). Catalysed by glyceraldehyde 3-phosphate dehydrogenase (phosphorylating): J0G10_20780, gap (J0G10_24105).
(3) 3-Phospho-D-glyceroyl phosphate <=> 3-Phospho-D-glycerate. ATP + 3-Phospho-D-glycerate <=> ADP + 3-Phospho-D-glyceroyl phosphate (R01512, EC 2.7.2.3). Catalysed by phosphoglycerate kinase: J0G10_28695.
(4) 3-Phospho-D-glycerate <=> 2-Phospho-D-glycerate. 2-Phospho-D-glycerate <=> 3-Phospho-D-glycerate (R01518, EC 5.4.2.12). Catalysed by 2,3-bisphosphoglycerate-independent phosphoglycerate mutase: J0G10_02735, J0G10_22635.
(5) 2-Phospho-D-glycerate <=> Phosphoenolpyruvate. 2-Phospho-D-glycerate <=> Phosphoenolpyruvate + H2O (R00658, EC 4.2.1.11). Catalysed by enolase 1/2/3: eno (J0G10_06880), eno (J0G10_22650).
(6) Phosphoenolpyruvate => Pyruvate. ATP + Pyruvate <=> ADP + Phosphoenolpyruvate (R00200, EC 2.7.1.40). Catalysed by pyruvate kinase: pyk (J0G10_09305), pyk (J0G10_22660), pyk (J0G10_24485).

Lysine biosynthesis, succinyl-DAP pathway, aspartate => lysine (module M00016, complete in this genome):
(1) L-Aspartate => 4-Phospho-L-aspartate. Reaction R00480.
(2) 4-Phospho-L-aspartate => L-Aspartate 4-semialdehyde. L-Aspartate 4-semialdehyde + Orthophosphate + NADP+ <=> 4-Phospho-L-aspartate + NADPH + H+ (R02291, EC 1.2.1.11). Catalysed by aspartate-semialdehyde dehydrogenase: asd (J0G10_10970).
(3) L-Aspartate 4-semialdehyde => (2S,4S)-4-Hydroxy-2,3,4,5-tetrahydrodipicolinate. Reaction R10147.
(4) (2S,4S)-4-Hydroxy-2,3,4,5-tetrahydrodipicolinate => 2,3,4,5-Tetrahydrodipicolinate. 2,3,4,5-Tetrahydrodipicolinate + NAD+ + H2O <=> (2S,4S)-4-Hydroxy-2,3,4,5-tetrahydrodipicolinate + NADH + H+ (R04198, EC 1.17.1.8). Catalysed by 4-hydroxy-tetrahydrodipicolinate reductase: dapB (J0G10_05055). Alternatively: 2,3,4,5-Tetrahydrodipicolinate + NADP+ + H2O <=> (2S,4S)-4-Hydroxy-2,3,4,5-tetrahydrodipicolinate + NADPH + H+ (R04199, EC 1.17.1.8). Catalysed by 4-hydroxy-tetrahydrodipicolinate reductase: dapB.
(5) 2,3,4,5-Tetrahydrodipicolinate => N-Succinyl-2-L-amino-6-oxoheptanedioate. Succinyl-CoA + 2,3,4,5-Tetrahydrodipicolinate + H2O <=> CoA + N-Succinyl-2-L-amino-6-oxoheptanedioate (R04365, EC 2.3.1.117). Catalysed by 2,3,4,5-tetrahydropyridine-2,6-dicarboxylate N-succinyltransferase: dapD (J0G10_06750).
(6) N-Succinyl-2-L-amino-6-oxoheptanedioate => N-Succinyl-LL-2,6-diaminoheptanedioate. N-Succinyl-LL-2,6-diaminoheptanedioate + 2-Oxoglutarate <=> N-Succinyl-2-L-amino-6-oxoheptanedioate + L-Glutamate (R04475, EC 2.6.1.17). Catalysed by acetylornithine/N-succinyldiaminopimelate aminotransferase: J0G10_28200; N-succinyldiaminopimelate aminotransferase: dapC (J0G10_06765).
(7) N-Succinyl-LL-2,6-diaminoheptanedioate => LL-2,6-Diaminoheptanedioate. N-Succinyl-LL-2,6-diaminoheptanedioate + H2O <=> Succinate + LL-2,6-Diaminoheptanedioate (R02734, EC 3.5.1.18). Catalysed by succinyl-diaminopimelate desuccinylase: dapE (J0G10_06725).
(8) LL-2,6-Diaminoheptanedioate => meso-2,6-Diaminoheptanedioate. Reaction R02735.
(9) meso-2,6-Diaminoheptanedioate => L-Lysine. Reaction R00451.

Shikimate pathway, phosphoenolpyruvate + erythrose-4P => chorismate (module M00022, complete in this genome):
(1) Phosphoenolpyruvate + D-Erythrose 4-phosphate => 2-Dehydro-3-deoxy-D-arabino-heptonate 7-phosphate. Phosphoenolpyruvate + D-Erythrose 4-phosphate + H2O <=> 2-Dehydro-3-deoxy-D-arabino-heptonate 7-phosphate + Orthophosphate (R01826, EC 2.5.1.54). Catalysed by 3-deoxy-7-phosphoheptulonate synthase: J0G10_21515.
(2) 2-Dehydro-3-deoxy-D-arabino-heptonate 7-phosphate => 3-Dehydroquinate. 2-Dehydro-3-deoxy-D-arabino-heptonate 7-phosphate <=> 3-Dehydroquinate + Orthophosphate (R03083, EC 4.2.3.4). Catalysed by 3-dehydroquinate synthase: aroB (J0G10_03110).
(3) 3-Dehydroquinate => 3-Dehydroshikimate. 3-Dehydroquinate <=> 3-Dehydroshikimate + H2O (R03084, EC 4.2.1.10). Catalysed by 3-dehydroquinate dehydratase II: aroQ (J0G10_04220), aroQ (J0G10_26845).
(4) 3-Dehydroshikimate => Shikimate. Reaction R02413.
(5) Shikimate => Shikimate 3-phosphate. ATP + Shikimate <=> ADP + Shikimate 3-phosphate (R02412, EC 2.7.1.71). Catalysed by shikimate kinase: aroK (J0G10_03105).
(6) Shikimate 3-phosphate => 5-O-(1-Carboxyvinyl)-3-phosphoshikimate. Reaction R03460.
(7) 5-O-(1-Carboxyvinyl)-3-phosphoshikimate => Chorismate. 5-O-(1-Carboxyvinyl)-3-phosphoshikimate <=> Chorismate + Orthophosphate (R01714, EC 4.2.3.5). Catalysed by chorismate synthase: aroC (J0G10_09980).

Histidine biosynthesis, PRPP => histidine (module M00026, complete in this genome):
(1) 5-Phospho-alpha-D-ribose 1-diphosphate => 1-(5-Phospho-D-ribosyl)-ATP. Reaction R01071.
(2) 1-(5-Phospho-D-ribosyl)-ATP => Phosphoribosyl-AMP. Reaction R04035.
(3) Phosphoribosyl-AMP => 5-(5-Phospho-D-ribosylaminoformimino)-1-(5-phosphoribosyl)-imidazole-4-carboxamide. Phosphoribosyl-AMP + H2O <=> 5-(5-Phospho-D-ribosylaminoformimino)-1-(5-phosphoribosyl)-imidazole-4-carboxamide (R04037, EC 3.5.4.19). Catalysed by phosphoribosyl-AMP cyclohydrolase: hisI (J0G10_02975).
(4) 5-(5-Phospho-D-ribosylaminoformimino)-1-(5-phosphoribosyl)-imidazole-4-carboxamide <=> N-(5'-Phospho-D-1'-ribulosylformimino)-5-amino-1-(5''-phospho-D-ribosyl)-4-imidazolecarboxamide (R04640, EC 5.3.1.16). Catalysed by phosphoribosylformimino-5-aminoimidazole carboxamide ribotide isomerase: hisA (J0G10_02695).
(5) N-(5'-Phospho-D-1'-ribulosylformimino)-5-amino-1-(5''-phospho-D-ribosyl)-4-imidazolecarboxamide => D-erythro-1-(Imidazol-4-yl)glycerol 3-phosphate. N-(5'-Phospho-D-1'-ribulosylformimino)-5-amino-1-(5''-phospho-D-ribosyl)-4-imidazolecarboxamide + L-Glutamine <=> D-erythro-1-(Imidazol-4-yl)glycerol 3-phosphate + 1-(5'-Phosphoribosyl)-5-amino-4-imidazolecarboxamide + L-Glutamate (R04558, EC 4.3.2.10). Catalysed by imidazole glycerol-phosphate synthase subunit HisF: hisF (J0G10_02700); imidazole glycerol-phosphate synthase subunit HisH: hisH (J0G10_02685).
(6) D-erythro-1-(Imidazol-4-yl)glycerol 3-phosphate => 3-(Imidazol-4-yl)-2-oxopropyl phosphate. D-erythro-1-(Imidazol-4-yl)glycerol 3-phosphate <=> 3-(Imidazol-4-yl)-2-oxopropyl phosphate + H2O (R03457, EC 4.2.1.19). Catalysed by imidazoleglycerol-phosphate dehydratase: hisB (J0G10_02680).
(7) 3-(Imidazol-4-yl)-2-oxopropyl phosphate => L-Histidinol phosphate. L-Histidinol phosphate + 2-Oxoglutarate <=> 3-(Imidazol-4-yl)-2-oxopropyl phosphate + L-Glutamate (R03243, EC 2.6.1.9). Catalysed by histidinol-phosphate aminotransferase: J0G10_21825.
(8) L-Histidinol phosphate => L-Histidinol. Reaction R03013.
(9) L-Histidinol => L-Histidinal. L-Histidinol + NAD+ <=> L-Histidinal + NADH + H+ (R03012, EC 1.1.1.23). Catalysed by histidinol dehydrogenase: hisD (J0G10_05595).
(10) L-Histidinal => L-Histidine. L-Histidinal + H2O + NAD+ <=> L-Histidine + NADH + H+ (R01163, EC 1.1.1.23). Catalysed by histidinol dehydrogenase: hisD.

Ornithine biosynthesis, glutamate => ornithine (module M00028, complete in this genome):
(1) L-Glutamate => N-Acetyl-L-glutamate. Acetyl-CoA + L-Glutamate <=> CoA + N-Acetyl-L-glutamate (R00259, EC 2.3.1.1). Catalysed by glutamate N-acetyltransferase / amino-acid N-acetyltransferase: argJ (J0G10_24365); amino-acid N-acetyltransferase: argA (J0G10_29455).
(2) N-Acetyl-L-glutamate => N-Acetyl-L-glutamate 5-phosphate. ATP + N-Acetyl-L-glutamate <=> ADP + N-Acetyl-L-glutamate 5-phosphate (R02649, EC 2.7.2.8). Catalysed by acetylglutamate kinase: argB (J0G10_00125).
(3) N-Acetyl-L-glutamate 5-phosphate => N-Acetyl-L-glutamate 5-semialdehyde. Reaction R03443.
(4) N-Acetyl-L-glutamate 5-semialdehyde => N-Acetylornithine. N-Acetylornithine + 2-Oxoglutarate <=> N-Acetyl-L-glutamate 5-semialdehyde + L-Glutamate (R02283, EC 2.6.1.11). Catalysed by acetylornithine/N-succinyldiaminopimelate aminotransferase: J0G10_28200.
(5) N-Acetylornithine => L-Ornithine. N-Acetylornithine + H2O <=> Acetate + L-Ornithine (R00669, EC 3.5.1.16). Catalysed by acetylornithine deacetylase: argE (J0G10_13210), argE (J0G10_29460). Alternatively: N-Acetylornithine + L-Glutamate <=> L-Ornithine + N-Acetyl-L-glutamate (R02282, EC 2.3.1.35). Catalysed by glutamate N-acetyltransferase / amino-acid N-acetyltransferase: argJ.

Pentose phosphate pathway, non-oxidative phase, fructose-6P => ribose-5P (module M00007, complete in this genome):
(1) D-Fructose 6-phosphate + D-Glyceraldehyde 3-phosphate <=> D-Erythrose 4-phosphate + D-Xylulose 5-phosphate (R01067, EC 2.2.1.1). Catalysed by transketolase: tkt (J0G10_28705).
(2) D-Erythrose 4-phosphate + D-Fructose 6-phosphate <=> Sedoheptulose 7-phosphate + D-Glyceraldehyde 3-phosphate. Sedoheptulose 7-phosphate + D-Glyceraldehyde 3-phosphate <=> D-Erythrose 4-phosphate + D-Fructose 6-phosphate (R08575, EC 2.2.1.2). Catalysed by transaldolase: tal (J0G10_20685).
(3) Sedoheptulose 7-phosphate + D-Glyceraldehyde 3-phosphate <=> D-Ribose 5-phosphate + D-Xylulose 5-phosphate (R01641, EC 2.2.1.1). Catalysed by transketolase: tkt.
(4) D-Xylulose 5-phosphate <=> D-Ribulose 5-phosphate. D-Ribulose 5-phosphate <=> D-Xylulose 5-phosphate (R01529, EC 5.1.3.1). Catalysed by ribulose-phosphate 3-epimerase: rpe (J0G10_27970).
(5) D-Ribulose 5-phosphate <=> D-Ribose 5-phosphate. D-Ribose 5-phosphate <=> D-Ribulose 5-phosphate (R01056, EC 5.3.1.6). Catalysed by ribose 5-phosphate isomerase A: rpiA (J0G10_29280).

Serine biosynthesis, glycerate-3P => serine (module M00020, complete in this genome):
(1) 3-Phospho-D-glycerate <=> 3-Phosphonooxypyruvate. 3-Phospho-D-glycerate + NAD+ <=> 3-Phosphonooxypyruvate + NADH + H+ (R01513, EC 1.1.1.95). Catalysed by D-3-phosphoglycerate dehydrogenase / 2-oxoglutarate reductase: serA (J0G10_29305).
(2) 3-Phosphonooxypyruvate <=> O-Phospho-L-serine. O-Phospho-L-serine + 2-Oxoglutarate <=> 3-Phosphonooxypyruvate + L-Glutamate (R04173, EC 2.6.1.52). Catalysed by phosphoserine aminotransferase: serC (J0G10_21835).
(3) O-Phospho-L-serine => L-Serine. O-Phospho-L-serine + H2O <=> L-Serine + Orthophosphate (R00582, EC 3.1.3.3). Catalysed by phosphoserine phosphatase: serB (J0G10_03600); phosphoserine / homoserine phosphotransferase: thrH (J0G10_10170).

Tryptophan biosynthesis, chorismate => tryptophan (module M00023, complete in this genome):
(1) Chorismate => Anthranilate. Reaction R00985 or R00986.
(2) Anthranilate => N-(5-Phospho-D-ribosyl)anthranilate. N-(5-Phospho-D-ribosyl)anthranilate + Diphosphate <=> Anthranilate + 5-Phospho-alpha-D-ribose 1-diphosphate (R01073, EC 2.4.2.18). Catalysed by anthranilate phosphoribosyltransferase: trpD (J0G10_27945).
(3) N-(5-Phospho-D-ribosyl)anthranilate => 1-(2-Carboxyphenylamino)-1-deoxy-D-ribulose 5-phosphate. Reaction R03509.
(4) 1-(2-Carboxyphenylamino)-1-deoxy-D-ribulose 5-phosphate => Indoleglycerol phosphate. 1-(2-Carboxyphenylamino)-1-deoxy-D-ribulose 5-phosphate <=> Indoleglycerol phosphate + CO2 + H2O (R03508, EC 4.1.1.48). Catalysed by indole-3-glycerol phosphate synthase: trpC (J0G10_27940).
(5) Indoleglycerol phosphate => L-Tryptophan. L-Serine + Indoleglycerol phosphate <=> L-Tryptophan + D-Glyceraldehyde 3-phosphate + H2O (R02722, EC 4.2.1.20). Catalysed by tryptophan synthase alpha chain: trpA (J0G10_01555); tryptophan synthase beta chain: trpB (J0G10_01550).

Phenylalanine biosynthesis, chorismate => phenylpyruvate => phenylalanine (module M00024, complete in this genome):
(1) Chorismate <=> Prephenate (R01715, EC 5.4.99.5). Catalysed by chorismate mutase / prephenate dehydratase: pheA (J0G10_21830).
(2) Prephenate => Phenylpyruvate. Prephenate <=> Phenylpyruvate + H2O + CO2 (R01373, EC 4.2.1.51). Catalysed by chorismate mutase / prephenate dehydratase: pheA.
(3) Phenylpyruvate => L-Phenylalanine. L-Phenylalanine + 2-Oxoglutarate <=> Phenylpyruvate + L-Glutamate (R00694, EC 2.6.1.9). Catalysed by histidinol-phosphate aminotransferase: J0G10_21825.

Citrate cycle, first carbon oxidation, oxaloacetate => 2-oxoglutarate (module M00010, complete in this genome):
(1) Oxaloacetate + Acetyl-CoA => Citrate. Citrate + CoA <=> Acetyl-CoA + H2O + Oxaloacetate (R00351, EC 2.3.3.1, 2.3.3.5). Catalysed by citrate synthase: gltA (J0G10_09385); 2-methylcitrate synthase: prpC (J0G10_10205).
(2) Citrate => Isocitrate. Citrate <=> cis-Aconitate + H2O (R01325, EC 4.2.1.3). Catalysed by aconitate hydratase 2 / 2-methylisocitrate dehydratase: acnB (J0G10_12630); aconitate hydratase A / 2-methylisocitrate dehydratase: acnA (J0G10_20910), acnA (J0G10_22680). Then: Isocitrate <=> cis-Aconitate + H2O (R01900, EC 4.2.1.3). Catalysed by aconitate hydratase 2 / 2-methylisocitrate dehydratase: acnB; aconitate hydratase A / 2-methylisocitrate dehydratase: acnA. Alternatively: Citrate <=> Isocitrate (R01324, EC 4.2.1.3). Catalysed by aconitate hydratase 2 / 2-methylisocitrate dehydratase: acnB; aconitate hydratase A / 2-methylisocitrate dehydratase: acnA.
(3) Isocitrate => 2-Oxoglutarate. Isocitrate + NADP+ <=> Oxalosuccinate + NADPH + H+ (R01899, EC 1.1.1.42). Catalysed by isocitrate dehydrogenase: J0G10_19165. Then: Oxalosuccinate <=> 2-Oxoglutarate + CO2 (R00268, EC 1.1.1.42). Catalysed by isocitrate dehydrogenase: J0G10_19165. Alternatively: Isocitrate + NADP+ <=> 2-Oxoglutarate + CO2 + NADPH + H+ (R00267, EC 1.1.1.42). Catalysed by isocitrate dehydrogenase: J0G10_19165.

Isoleucine biosynthesis, pyruvate => 2-oxobutanoate (module M00535, partly present):
(1) Pyruvate => (R)-2-Methylmalate. Reaction R07399.
(2) (R)-2-Methylmalate => 2-Methylmaleate. (R)-2-Methylmalate <=> 2-Methylmaleate + H2O (R03896, EC 4.2.1.35). Catalysed by 3-isopropylmalate/(R)-2-methylmalate dehydratase large subunit: leuC (J0G10_10950), leuC (J0G10_21075); 3-isopropylmalate/(R)-2-methylmalate dehydratase small subunit: leuD (J0G10_10955), leuD (J0G10_21070).
(3) 2-Methylmaleate => D-erythro-3-Methylmalate. 2-Methylmaleate + H2O <=> D-erythro-3-Methylmalate (R03898, EC 4.2.1.35). Catalysed by 3-isopropylmalate/(R)-2-methylmalate dehydratase large subunit: leuC; 3-isopropylmalate/(R)-2-methylmalate dehydratase small subunit: leuD.
(4) D-erythro-3-Methylmalate => 2-Oxobutanoate. 2-Oxobutanoate + CO2 + NADH + H+ <=> D-erythro-3-Methylmalate + NAD+ (R00994, EC 1.1.1.85). Catalysed by 3-isopropylmalate dehydrogenase: leuB (J0G10_10965).

Arginine biosynthesis, ornithine => arginine (module M00844, partly present):
(1) Carbamoyl phosphate + L-Ornithine => L-Citrulline. Carbamoyl phosphate + L-Ornithine <=> Orthophosphate + L-Citrulline (R01398, EC 2.1.3.3). Catalysed by ornithine carbamoyltransferase: argF (J0G10_24875).
(2) L-Citrulline + L-Aspartate => N-(L-Arginino)succinate. Reaction R01954.
(3) N-(L-Arginino)succinate => L-Arginine + Fumarate. N-(L-Arginino)succinate <=> Fumarate + L-Arginine (R01086, EC 4.3.2.1). Catalysed by argininosuccinate lyase: argH (J0G10_15665), argH (J0G10_29790).

Further reactions:
- L-Homoserine => O-Phospho-L-homoserine. ATP + L-Homoserine <=> ADP + O-Phospho-L-homoserine (R01771, EC 2.7.1.39). Catalysed by phosphoserine / homoserine phosphotransferase: thrH.
- L-Homocysteine => L-Methionine. 5-Methyltetrahydrofolate + L-Homocysteine <=> Tetrahydrofolate + L-Methionine (R00946, EC 2.1.1.13). Catalysed by 5-methyltetrahydrofolate--homocysteine methyltransferase: metH (J0G10_17540).
- L-Homocysteine => L-Methionine. 5-Methyltetrahydropteroyltri-L-glutamate + L-Homocysteine <=> Tetrahydropteroyltri-L-glutamate + L-Methionine (R04405, EC 2.1.1.14). Catalysed by 5-methyltetrahydropteroyltriglutamate--homocysteine methyltransferase: metE (J0G10_13460).
- N-Acetyl-L-citrulline => L-Citrulline. N-Acetyl-L-citrulline + H2O <=> Acetate + L-Citrulline (R09107, EC 3.5.1.16). Catalysed by acetylornithine deacetylase: argE.
- L-Threonine => 2-Oxobutanoate. L-Threonine <=> 2-Oxobutanoate + Ammonia (R00996, EC 4.3.1.19). Catalysed by threonine dehydratase: ilvA (J0G10_16805), ilvA (J0G10_29275).
- D-Fructose 1,6-bisphosphate <=> D-Glyceraldehyde 3-phosphate. D-Fructose 1,6-bisphosphate <=> Glycerone phosphate + D-Glyceraldehyde 3-phosphate (R01068, EC 4.1.2.13). Catalysed by fructose-bisphosphate aldolase, class II: fba (J0G10_28680).
- 3-(4-Hydroxyphenyl)pyruvate => L-Tyrosine. L-Tyrosine + 2-Oxoglutarate <=> 3-(4-Hydroxyphenyl)pyruvate + L-Glutamate (R00734, EC 2.6.1.9). Catalysed by histidinol-phosphate aminotransferase: J0G10_21825.
- L-Arogenate => L-Phenylalanine. L-Arogenate <=> L-Phenylalanine + H2O + CO2 (R00691, EC 4.2.1.51). Catalysed by chorismate mutase / prephenate dehydratase: pheA.
- Pyruvate => Oxaloacetate. ATP + Pyruvate + HCO3- <=> ADP + Orthophosphate + Oxaloacetate (R00344, EC 6.4.1.1). Catalysed by pyruvate carboxylase subunit A: J0G10_00615; pyruvate carboxylase subunit B: oadA (J0G10_00610).
- 3-Methyl-2-oxobutanoic acid => alpha-Isopropylmalate. alpha-Isopropylmalate + CoA <=> Acetyl-CoA + 3-Methyl-2-oxobutanoic acid + H2O (R01213, EC 2.3.3.13). Catalysed by 2-isopropylmalate synthase: leuA (J0G10_25245).
- alpha-Isopropylmalate => (2R,3S)-3-Isopropylmalate. (2R,3S)-3-Isopropylmalate <=> alpha-Isopropylmalate (R10170, EC 4.2.1.33). Catalysed by 3-isopropylmalate/(R)-2-methylmalate dehydratase large subunit: leuC; 3-isopropylmalate/(R)-2-methylmalate dehydratase small subunit: leuD.
- (2R,3S)-3-Isopropylmalate => 4-Methyl-2-oxopentanoate. (2R,3S)-3-Isopropylmalate + NAD+ <=> 4-Methyl-2-oxopentanoate + CO2 + NADH + H+ (R10052, EC 1.1.1.85). Catalysed by 3-isopropylmalate dehydrogenase: leuB.
- L-Glutamate => L-Glutamine. ATP + L-Glutamate + Ammonia <=> ADP + Orthophosphate + L-Glutamine (R00253, EC 6.3.1.2). Catalysed by glutamine synthetase: J0G10_12310, J0G10_16275, J0G10_18405.
- L-Glutamine => L-Glutamate. 2 L-Glutamate + NADP+ <=> L-Glutamine + 2-Oxoglutarate + NADPH + H+ (R00114, EC 1.4.1.13). Catalysed by glutamate synthase (NADPH) large chain: gltB (J0G10_03120).
- L-Threonine <=> Glycine. L-Threonine <=> Glycine + Acetaldehyde (R00751, EC 4.1.2.48). Catalysed by threonine aldolase: J0G10_28430.
- Glycine <=> L-Serine. 5,10-Methylenetetrahydrofolate + Glycine + H2O <=> Tetrahydrofolate + L-Serine (R00945, EC 2.1.2.1). Catalysed by glycine hydroxymethyltransferase: J0G10_08780, J0G10_26715.
- L-Serine => Pyruvate. L-Serine <=> Pyruvate + Ammonia (R00220, EC 4.3.1.17, 4.3.1.19). Catalysed by L-serine dehydratase: J0G10_24195; threonine dehydratase: ilvA.
- L-Ornithine => L-Proline. L-Ornithine <=> L-Proline + Ammonia (R00671, EC 4.3.1.12). Catalysed by ornithine cyclodeaminase: J0G10_20320.
- 2-Oxoglutarate <=> L-Glutamate. L-Alanine + 2-Oxoglutarate <=> Pyruvate + L-Glutamate (R00258, EC 2.6.1.2). Catalysed by alanine-synthesizing transaminase: J0G10_21385.
- L-Phenylalanine => L-Tyrosine. Tetrahydrobiopterin + L-Phenylalanine + Oxygen <=> Dihydrobiopterin + L-Tyrosine + H2O (R01795, EC 1.14.16.1). Catalysed by phenylalanine-4-hydroxylase: J0G10_08825.
- O-Acetyl-L-serine => S-Sulfo-L-cysteine. O-Acetyl-L-serine + Thiosulfate <=> S-Sulfo-L-cysteine + Acetate (R03132, EC 2.5.1.144). Catalysed by S-sulfo-L-cysteine synthase (O-acetyl-L-serine-dependent): cysM (J0G10_23275).
- L-Histidinol => L-Histidine. L-Histidinol + 2 NAD+ + H2O <=> L-Histidine + 2 NADH + 2 H+ (R01158, EC 1.1.1.23). Catalysed by histidinol dehydrogenase: hisD.

Modules complete in this genome:
- Valine/isoleucine biosynthesis, pyruvate => valine / 2-oxobutanoate => isoleucine (M00019)
- Serine biosynthesis, glycerate-3P => serine (M00020)
- Shikimate pathway, phosphoenolpyruvate + erythrose-4P => chorismate (M00022)
- Tryptophan biosynthesis, chorismate => tryptophan (M00023)
- Phenylalanine biosynthesis, chorismate => phenylpyruvate => phenylalanine (M00024)
- Histidine biosynthesis, PRPP => histidine (M00026)
- Ornithine biosynthesis, glutamate => ornithine (M00028)
- Citrate cycle, first carbon oxidation, oxaloacetate => 2-oxoglutarate (M00010)
- Glycolysis, core module involving three-carbon compounds (M00002)
- Pentose phosphate pathway, non-oxidative phase, fructose-6P => ribose-5P (M00007)
- Lysine biosynthesis, succinyl-DAP pathway, aspartate => lysine (M00016)
- Isoleucine biosynthesis, threonine => 2-oxobutanoate => isoleucine (M00570)
- Leucine biosynthesis, 2-oxoisovalerate => 2-oxoisocaproate (M00432)
